# Phosphatidylcholine Biosynthesis PC(22:1(13Z)/14:1(9Z)) (SMP0014825, PW015696)

Organism: Homo sapiens
Category: Metabolite Pathway / Metabolic

## Summary
Phosphatidylcholines (PC) are a class of phospholipids that incorporate a phosphocholine headgroup into a diacylglycerol backbone. They are the most abundant phospholipid in eukaryotic cell membranes and has both structural and signalling roles. In eukaryotes, there exist two phosphatidylcholine biosynthesis pathways: the Kennedy pathway and the methylation pathway. The Kennedy pathway begins with the direct phosphorylation of free choline into phosphocholine followed by conversion into CDP-choline and subsequently phosphatidylcholine. It is the major synthesis route in animals. The methylation pathway involves the 3 successive methylations of phosphatidylethanolamine to form phosphatidylcholine. The first reaction of the Kennedy pathway involves the cytosol-localized enzyme choline/ethanolamine kinase catalyzing the conversion of choline into phosphocholine. Second, choline-phosphate cytidylyltransferase, localized to the endoplasmic reticulum membrane, catalyzes the conversion of phosphocholine to CDP-choline. Last, choline/ethanolaminephosphotransferase catalyzes phosphatidylcholine biosynthesis from CDP-choline. It requires either magnesium or manganese ions as cofactors. A parallel Kennedy pathway forms phosphatidylethanolamine from ethanolamine - the only difference being a different enzyme, ethanolamine-phosphate cytidylyltransferase, catalyzing the second step. Phosphatidylethanolamine is also synthesized from phosphatidylserine in the mitochondrial membrane by phosphatidylserine decarboxylase. Phosphatidylethanolamine funnels into the methylation pathway in which phosphatidylethanolamine N-methyltransferase (PEMT) then catalyzes three sequential N-methylation steps to convert phosphatidylethanolamine to phosphatidylcholine. PEMT uses S-adenosyl-L-methionine as a methyl donor.

## Proteins
Phosphatidylethanolamine N-methyltransferase (PEMT, Q9UBM1); Phosphatidylserine decarboxylase proenzyme (PISD, Q9UG56); Ethanolamine-phosphate cytidylyltransferase (PCYT2, Q99447); Choline/ethanolaminephosphotransferase 1 (CEPT1, Q9Y6K0); Choline kinase alpha (CHKA, P35790); Choline-phosphate cytidylyltransferase A (PCYT1A, P49585)

## Metabolites
Adenosine diphosphate; Adenosine triphosphate; CDP-Choline; CDP-Ethanolamine; Carbon dioxide; Choline; Cytidine monophosphate; Cytidine triphosphate; DG(22:1(13Z)/14:1(9Z)/0:0); Ethanolamine; Hydrogen Ion; O-Phosphoethanolamine; PC(22:1(13Z)/14:1(9Z)); PE(22:1(13Z)/14:1(9Z)); PE-NMe(22:1(13Z)/14:1(9Z)); PE-NMe2(22:1(13Z)/14:1(9Z)); PS(22:1(13Z)/14:1(9Z)); Phosphorylcholine; Pyrophosphate; S-Adenosylhomocysteine; S-Adenosylmethionine

## Reactions and transport
1. Ethanolamine + Adenosine triphosphate => Adenosine diphosphate + Hydrogen Ion + O-Phosphoethanolamine; enzyme: Choline kinase alpha (CHKA); EC 2.7.1.82
2. Cytidine triphosphate + O-Phosphoethanolamine => CDP-Ethanolamine + Pyrophosphate; enzyme: Ethanolamine-phosphate cytidylyltransferase (PCYT2); EC 2.7.7.14
3. CDP-Ethanolamine + DG(22:1(13Z)/14:1(9Z)/0:0) => Cytidine monophosphate + PE(22:1(13Z)/14:1(9Z)); enzyme: Choline/ethanolaminephosphotransferase 1 (CEPT1)
4. PE(22:1(13Z)/14:1(9Z)) + S-Adenosylmethionine => S-Adenosylhomocysteine + PE-NMe(22:1(13Z)/14:1(9Z)); enzyme: Phosphatidylethanolamine N-methyltransferase (PEMT)
5. PE-NMe(22:1(13Z)/14:1(9Z)) + S-Adenosylmethionine => S-Adenosylhomocysteine + PE-NMe2(22:1(13Z)/14:1(9Z)); enzyme: Phosphatidylethanolamine N-methyltransferase (PEMT); EC 2.1.1.71
6. PE-NMe2(22:1(13Z)/14:1(9Z)) + S-Adenosylmethionine => S-Adenosylhomocysteine + PC(22:1(13Z)/14:1(9Z)); enzyme: Phosphatidylethanolamine N-methyltransferase (PEMT); EC 2.1.1.71
7. Choline + Adenosine triphosphate => Adenosine diphosphate + Phosphorylcholine; enzyme: Choline kinase alpha (CHKA)
8. Cytidine triphosphate + Phosphorylcholine => CDP-Choline + Pyrophosphate; enzyme: Choline-phosphate cytidylyltransferase A (PCYT1A); EC 2.7.7.15
9. CDP-Choline + DG(22:1(13Z)/14:1(9Z)/0:0) => Cytidine monophosphate + Hydrogen Ion + PC(22:1(13Z)/14:1(9Z)); enzyme: Choline/ethanolaminephosphotransferase 1 (CEPT1)
10. PS(22:1(13Z)/14:1(9Z)) => PE(22:1(13Z)/14:1(9Z)) + Carbon dioxide; enzyme: Phosphatidylserine decarboxylase proenzyme (PISD)

## References
PMID 19915674, PMID 22791820, PMID 10893425, PMID 24387990, PMID 24387991, PMID 7918629, PMID 9083101, PMID 14702039